One subsystem of Escherichia_coli_O157:H7_str._Sakai_Metacyc (JunGeng/Microbiota-D3), a genome-scale metabolic model of Escherichia coli O157:H7 str. Sakai: 5 reactions and 5 genes.

reaction | equation | compartment | EC | gene rule | PMID
D-sedoheptulose 7-phosphate isomerase | Sedoheptulose7-phosphate -> D-glycero-D-manno-heptose 7-phosphate | system | 5.3.1.28 | gmhA or diaA | -
heptose 7-phosphate kinase | ATP + D-glycero-D-manno-heptose 7-phosphate -> ADP + D-glycero-beta-D-manno-heptose 1,7-bisphosphate + H+ | system | 2.7.1.167 | hldE | -
D-glycero-beta-D-manno-heptose-1,7-bisphosphate 7-phosphatase | D-glycero-beta-D-manno-heptose 1,7-bisphosphate + H2O -> D-glycero-beta-D-manno-heptose 1-phosphate + phosphate | system | 3.1.3.82 | gmhB | -
heptose 1-phosphate adenyltransferase | ATP + D-glycero-beta-D-manno-heptose 1-phosphate + H+ -> ADP-D-glycero-beta-D-manno-heptose + diphosphate | system | 2.7.7.70 | hldE | -
ADP-L-glycero-D-mannoheptose 6-epimerase | ADP-D-glycero-beta-D-manno-heptose -> ADP-L-glycero-beta-D-manno-heptose | system | 5.1.3.20 | hldD | -

Genes: gmhB, hldE, gmhA, diaA, hldD

Subsystem: ADP-L-glycero-beta-D-manno-heptose biosynthesis